One subsystem of Model Exported from COBRA Toolbox (emilpaulitz/PCM), a genome-scale metabolic model of an organism or community that the file does not name: 3 reactions and 7 genes.

1. uroporphyrinogen III decarboxylase d0, EC 4.1.1.37
   4 H+, proton + Uroporphyrinogen_III -> 4 CO2, carbon dioxide + Coproporphyrinogen_III  (chloroplast)
   Genes: HYC85_013728 or HYC85_014586 or lcl_JACBKZ010000006.1_prot_KAF5947771.1_615
   KEGG R03197

2. coproporphyrinogen III oxidase d0, EC 1.3.3.3
   O2, oxygen + 2 H+, proton + Coproporphyrinogen_III -> 2 H2O, water + 2 CO2, carbon dioxide + Protoporphyrinogen_IX  (chloroplast)
   Genes: HYC85_018800 or lcl_JACBKZ010000008.1_prot_KAF5944723.1_1416
   KEGG R03220

3. protoporphyrinogen-IX:oxygen oxidoreductase, EC 1.3.3.4
   3 O2, oxygen + Protoporphyrinogen_IX -> 3 Hydrogen peroxide + Protoporphyrin  (chloroplast)
   Genes: HYC85_024745 or lcl_JACBKZ010000012.1_prot_KAF5937239.1_704

Genes: HYC85_024745, lcl_JACBKZ010000012.1_prot_KAF5937239.1_704, HYC85_013728, HYC85_014586, lcl_JACBKZ010000006.1_prot_KAF5947771.1_615, HYC85_018800, lcl_JACBKZ010000008.1_prot_KAF5944723.1_1416

Subsystem: MetaCyc:heme b biosynthesis I (aerobic)